One subsystem of Path2Models BMID000000140226, a genome-scale metabolic model of Streptococcus sanguinis (strain SK36): 20 reactions and 27 genes.
The model assigns no subsystems; reactions are grouped by the KEGG pathway of their KEGG reaction, so a group may be only a fragment of its pathway. Arrows are two-way because the pipeline did not curate directions.

1. D-fructose-1,6-bisphosphate D-glyceraldehyde-3-phosphate-lyase (glycerone-phosphate-forming), EC 4.1.2.13
   D-fructofuranose 1,6-bisphosphate(4-) <-> D-glyceraldehyde 3-phosphate + glycerone phosphate  (intracellular)
   Genes: SSA_1992 or MetaCyc_GHEN_1963_MONOMER
   KEGG R01068, R01070

2. D-glyceraldehyde-3-phosphate:NAD+ oxidoreductase (phosphorylating), EC 1.2.1.12, 1.2.1.13, 1.2.1.59
   H(+) + NADH(2-) + 3-phosphonato-D-glyceroyl phosphate(4-) <-> D-glyceraldehyde 3-phosphate + NAD(+) + phosphate  (intracellular)
   Genes: SSA_2108 or MetaCyc_GHEN_2078_MONOMER
   KEGG R01061

3. D-glyceraldehyde-3-phosphate aldose-ketose-isomerase, EC 5.3.1.1
   glycerone phosphate <-> D-glyceraldehyde 3-phosphate  (intracellular)
   Genes: SSA_0859 or MetaCyc_GHEN_857_MONOMER
   KEGG R01015

4. Sedoheptulose-7-phosphate:D-glyceraldehyde-3-phosphate glycolaldehyde transferase, EC 2.2.1.1
   sedoheptulose 7-phosphate(2-) + D-glyceraldehyde 3-phosphate <-> D-xylulose 5-phosphate(2-) + D-ribose 5-phosphate  (intracellular)
   Genes: SSA_2075 or MetaCyc_GHEN_2047_MONOMER
   KEGG R01641

5. D-ribose-5-phosphate aldose-ketose-isomerase, EC 5.3.1.20, 5.3.1.6
   D-ribulose 5-phosphate(2-) <-> D-ribose 5-phosphate  (intracellular)
   Genes: SSA_1261 or MetaCyc_GHEN_1240_MONOMER
   KEGG R01056

6. D-Ribulose-5-phosphate 3-epimerase, EC 5.1.3.1
   D-xylulose 5-phosphate(2-) <-> D-ribulose 5-phosphate(2-)  (intracellular)
   Genes: SSA_2119 or MetaCyc_GHEN_2088_MONOMER
   KEGG R01529

7. D-Fructose 6-phosphate:D-glyceraldehyde-3-phosphate glycolaldehyde transferase, EC 2.2.1.1
   D-xylulose 5-phosphate(2-) + D-erythrose 4-phosphate(2-) <-> D-glyceraldehyde 3-phosphate + beta-D-fructofuranose 6-phosphate(2-)  (intracellular)
   Genes: SSA_2075 or MetaCyc_GHEN_2047_MONOMER
   KEGG R01067, R01830

8. D-glyceraldehyde-3-phosphate:NADP+ oxidoreductase (phosphorylating), EC 1.2.1.13, 1.2.1.59
   H(+) + 3-phosphonato-D-glyceroyl phosphate(4-) + NADPH <-> NADP(+) + D-glyceraldehyde 3-phosphate + phosphate  (intracellular)
   Genes: SSA_2108
   KEGG R01063

9. D-Xylulose 5-phosphate D-glyceraldehyde-3-phosphate-lyase (adding phosphate; acetyl-phosphate-forming), EC 4.1.2.22, 4.1.2.9
   H2O + acetyl phosphate(2-) + D-glyceraldehyde 3-phosphate <-> D-xylulose 5-phosphate(2-) + phosphate  (intracellular)
   KEGG R01621

10. (S)-Malate:NADP+ oxidoreductase(oxaloacetate-decarboxylating), EC 1.1.1.38, 1.1.1.39, 1.1.1.40, 4.1.1.3
   CO(2) + pyruvate + NADPH <-> NADP(+) + (S)-malate  (intracellular)
   Genes: MetaCyc_GHEN_325_MONOMER
   KEGG R00216

11. (S)-malate:NAD+ oxidoreductase (decarboxylating), EC 1.1.1.38, 1.1.1.39, 1.1.1.40, 4.1.1.3
   NAD(+) + (S)-malate <-> NADH(2-) + CO(2) + pyruvate  (intracellular)
   Genes: SSA_0297 or MetaCyc_GHEN_325_MONOMER
   KEGG R00214

12. phosphate:oxaloacetate carboxy-lyase (adding phosphate;phosphoenolpyruvate-forming), EC 4.1.1.31
   H(+) + oxaloacetate + phosphate <-> CO(2) + H2O + phosphoenolpyruvate  (intracellular)
   Genes: SSA_1521
   KEGG R00345

13. ATP:oxaloacetate carboxy-lyase (transphosphorylating;phosphoenolpyruvate-forming), EC 4.1.1.49
   CO(2) + ADP + phosphoenolpyruvate <-> ATP + oxaloacetate  (intracellular)
   Genes: SSA_1521
   KEGG R00341

14. L-Aspartate:2-oxoglutarate aminotransferase, EC 2.6.1.1
   oxaloacetate + L-glutamate <-> 2-oxoglutarate + L-aspartate(1-)  (intracellular)
   Genes: SSA_0564 or MetaCyc_GHEN_1358_MONOMER
   KEGG R00355

15. L-Alanine:2-oxoglutarate aminotransferase, EC 2.6.1.2
   pyruvate + L-glutamate <-> 2-oxoglutarate + L-alanine zwitterion  (intracellular)
   Genes: SSA_0564 or SSA_1615 or MetaCyc_GHEN_578_MONOMER
   KEGG R00258

16. (S)-malate:NAD+ oxidoreductase, EC 1.1.1.299, 1.1.1.37, 1.1.1.38
   H(+) + NADH(2-) + oxaloacetate <-> NAD(+) + (S)-malate  (intracellular)
   Genes: MetaCyc_GHEN_1198_MONOMER
   KEGG R00342

17. ATP:pyruvate,phosphate phosphotransferase, EC 2.7.9.1
   pyruvate + ATP + phosphate <-> H(+) + diphosphate(3-) + AMP + phosphoenolpyruvate  (intracellular)
   Genes: SSA_1053 or MetaCyc_GHEN_1039_MONOMER
   KEGG R00206

18. D-Fructose-1,6-bisphosphate 1-phosphohydrolase, EC 3.1.3.11
   H2O + D-fructofuranose 1,6-bisphosphate(4-) <-> beta-D-fructofuranose 6-phosphate(2-) + phosphate  (intracellular)
   Genes: SSA_1056 or SSA_0847 or MetaCyc_GHEN_1042_MONOMER
   KEGG R00762, R04780

19. Sedoheptulose 1,7-bisphosphate D-glyceraldehyde-3-phosphate-lyase, EC 4.1.2.-, 4.1.2.13
   D-erythrose 4-phosphate(2-) + glycerone phosphate <-> sedoheptulose 1,7-bisphosphate(4-)  (intracellular)
   Genes: SSA_1992
   KEGG R01829

20. ATP:3-phospho-D-glycerate 1-phosphotransferase, EC 2.7.2.3
   3-phosphonato-D-glyceroyl phosphate(4-) + ADP <-> 3-phospho-D-glycerate + ATP  (intracellular)
   Genes: SSA_0302 or MetaCyc_GHEN_330_MONOMER
   KEGG R01512

Subsystem: Carbon fixation in photosynthetic organisms